Glyoxylate and dicarboxylate metabolism in an organism or community that the file does not name
Subsystem of SRR9206504.asm1 (Gibbons-Lab/2021_microbiome_course_data), a genome-scale metabolic model of an organism or community that the file does not name. It holds 3 reactions and 5 genes.
The model file names no subsystems; reactions are grouped by the subsystem or pathway that their identifiers have in BiGG, VMH, KEGG or MetaCyc, so a group may be only a fragment of its pathway.

- 4 Hydroxy 2 oxoglutarate ⇌ Glyoxylate + Pyruvate in the cytosol. 2-dehydro-3-deoxy-phosphogluconate aldolase (EC 4.1.3.16, 4.1.3.42), encoded by k141_85_40.
- Glyoxylate + H2O + NAD+ → 2 H+ + NADH + Oxalate in the cytosol. Glyoxylate oxidase, encoded by k141_91_43.
- (R)-3-Hydroxybutyryl-CoA ⇌ Crotonoyl-CoA + H2O in the cytosol. (3R)-3-Hydroxybutanoyl-CoA hydro-lyase (EC 4.2.1.55), encoded by k141_33_143 or k141_37_46 or k141_84_39.